One subsystem of BH (cumbof/muODE), a genome-scale metabolic model of an organism or community that the file does not name: 3 reactions and 2 genes.

reaction | equation | compartment | EC | gene rule | PMID
D-Ribulose-5-phosphate 3-epimerase | D-Ribulose5-phosphate <=> D-Xylulose5-phosphate | cytosol | 5.1.3.1 | CP136423_1_2744 | -
sedoheptulose-7-phosphate:D-glyceraldehyde-3-phosphate glyceronetransferase | Glyceraldehyde3-phosphate + Sedoheptulose7-phosphate <=> D-fructose-6-phosphate + D-Erythrose4-phosphate | cytosol | 2.2.1.2 | CP136423_1_2982 | -
Ribulose Phosphate 3 Epimerase | L-ribulose-5-phosphate <=> L-Xylulose 5-phosphate | cytosol | 5.1.3.1 | CP136423_1_2744 | -

Genes: CP136423_1_2744, CP136423_1_2982

Subsystem: pentose phosphate pathway (non-oxidative branch)